Fatty acid biosynthesis in Flavonifractor plautii
Subsystem of KBase model GCF_001688625.1, a genome-scale metabolic model of Flavonifractor plautii. It holds 20 reactions and 15 genes.
The model file names no subsystems; reactions are grouped by the subsystem or pathway that their identifiers have in BiGG, VMH, KEGG or MetaCyc, so a group may be only a fragment of its pathway.

1. biotin-carboxyl-carrier-protein:carbon-dioxide ligase (ADP-forming), EC 6.3.4.14
   ATP + H2CO3 + Holo-[carboxylase] <-> ADP + Phosphate + H+ + Carboxybiotin-carboxyl-carrier protein  (cytosol)
   Genes: A4U99_RS16685 and A4U99_RS11840 and A4U99_RS11845
   KEGG R04385

2. [Acyl-carrier-protein] acetyltransferase
   CoA + H+ + hexadecanoyl-acp <-> Palmitoyl-CoA + ACP  (cytosol)
   Genes: A4U99_RS11870

3. Malonyl-CoA:[acyl-carrier-protein] S-malonyltransferase, EC 2.3.1.39, 2.3.1.85, 2.3.1.86
   H+ + Malonyl-CoA + ACP <-> CoA + Malonyl-acyl-carrierprotein-  (cytosol)
   Genes: A4U99_RS11870
   KEGG R01626

4. butyryl-[acyl-carrier protein]:malonyl-[acyl-carrier-protein] C-acyltransferase (decarboxylating), EC 2.3.1.179, 2.3.1.180, 2.3.1.41
   Butyryl-ACP + Malonyl-acyl-carrierprotein- -> CO2 + 3-Oxohexanoyl-[acp] + ACP  (cytosol)
   Genes: A4U99_RS11860 and A4U99_RS11880
   KEGG R04952

5. (3R)-3-Hydroxyhexanoyl-[acyl-carrier-protein]:NADP+ oxidoreductase, EC 1.1.1.100, 2.3.1.85, 2.3.1.86
   NADP + D-3-Hydroxyhexanoyl-[acp] <-> NADPH + 3-Oxohexanoyl-[acp]  (cytosol)
   Genes: A4U99_RS18025 and A4U99_RS13720 and A4U99_RS11875 and A4U99_RS06825 and A4U99_RS17545 and A4U99_RS13725 and A4U99_RS13650 and A4U99_RS00550
   KEGG R04953

6. acetyl-CoA:[acyl-carrier-protein] S-acetyltransferase, EC 2.3.1.179, 2.3.1.180, 2.3.1.38
   Acetyl-CoA + ACP <-> CoA + Acetyl-ACP  (cytosol)
   Genes: A4U99_RS11860 and A4U99_RS11880
   KEGG R01624

7. Acyl-[acyl-carrier-protein]:malonyl-[acyl-carrier-protein] C-acyltransferase (decarboxylating), EC 2.3.1.179, 2.3.1.180, 2.3.1.41
   Malonyl-acyl-carrierprotein- + Acetyl-ACP -> CO2 + Acetoacetyl-ACP + ACP  (cytosol)
   Genes: A4U99_RS11860 and A4U99_RS11880
   KEGG R04355

8. (3R)-3-Hydroxybutanoyl-[acyl-carrier protein]:NADP+ oxidoreductase, EC 1.1.1.100, 2.3.1.85, 2.3.1.86
   NADP + (R)-3-Hydroxybutanoyl-[acyl-carrier protein] <-> NADPH + Acetoacetyl-ACP  (cytosol)
   Genes: A4U99_RS13720 and A4U99_RS18025 and A4U99_RS06825 and A4U99_RS11875 and A4U99_RS17545 and A4U99_RS13725 and A4U99_RS13650 and A4U99_RS00550
   KEGG R04533

9. hexanoyl-[acyl-carrier protein]:malonyl-[acyl-carrier-protein] C-acyltransferase (decarboxylating), EC 2.3.1.179, 2.3.1.180, 2.3.1.41
   H+ + Hexanoyl-ACP + Malonyl-acyl-carrierprotein- -> CO2 + 3-oxooctanoyl-acp + ACP  (cytosol)
   Genes: A4U99_RS11860 and A4U99_RS11880
   KEGG R04957

10. (3R)-3-Hydroxyoctanoyl-[acyl-carrier-protein]:NADP+ oxidoreductase, EC 1.1.1.100, 2.3.1.85, 2.3.1.86
   NADP + (R)-3-Hydroxyoctanoyl-[acyl-carrier protein] <-> NADPH + H+ + 3-oxooctanoyl-acp  (cytosol)
   Genes: A4U99_RS13720 and A4U99_RS18025 and A4U99_RS11875 and A4U99_RS06825 and A4U99_RS17545 and A4U99_RS13725 and A4U99_RS13650 and A4U99_RS00550
   KEGG R04536

11. Decanoyl-[acyl-carrier protein]:malonyl-[acyl-carrier-protein] C-acyltransferase (decarboxylating), EC 2.3.1.179, 2.3.1.180, 2.3.1.41
   Decanoyl-ACP + Malonyl-acyl-carrierprotein- -> CO2 + 3-oxododecanoyl-acp + ACP  (cytosol)
   Genes: A4U99_RS11860 and A4U99_RS11880
   KEGG R04963

12. (3R)-3-Hydroxydodecanoyl-[acyl-carrier-protein]:NADP+ oxidoreductase, EC 1.1.1.100, 2.3.1.85, 2.3.1.86
   NADP + D-3-Hydroxydodecanoyl-[acp] <-> NADPH + 3-oxododecanoyl-acp  (cytosol)
   Genes: A4U99_RS13720 and A4U99_RS18025 and A4U99_RS11875 and A4U99_RS06825 and A4U99_RS17545 and A4U99_RS13725 and A4U99_RS13650 and A4U99_RS00550
   KEGG R04964

13. dodecanoyl-[acyl-carrier-protein]:malonyl-[acyl-carrier-protein] C-acyltransferase (decarboxylating), EC 2.3.1.179, 2.3.1.180, 2.3.1.41
   Dodecanoyl-ACP + Malonyl-acyl-carrierprotein- -> CO2 + 3-oxotetradecanoyl-acp + ACP  (cytosol)
   Genes: A4U99_RS11860 and A4U99_RS11880
   KEGG R04726

14. (3R)-3-Hydroxytetradecanoyl-[acyl-carrier-protein]:NADP+ oxidoreductase, EC 1.1.1.100, 2.3.1.85, 2.3.1.86
   NADP + HMA <-> NADPH + 3-oxotetradecanoyl-acp  (cytosol)
   Genes: A4U99_RS13720 and A4U99_RS18025 and A4U99_RS06825 and A4U99_RS11875 and A4U99_RS17545 and A4U99_RS13725 and A4U99_RS13650 and A4U99_RS00550
   KEGG R04566

15. Tetradecanoyl-[acyl-carrier protein]:malonyl-[acyl-carrier-protein] C-acyltransferase (decarboxylating), EC 2.3.1.179, 2.3.1.180, 2.3.1.41
   Myristoyl-ACP + Malonyl-acyl-carrierprotein- -> CO2 + 3-oxohexadecanoyl-acp + ACP  (cytosol)
   Genes: A4U99_RS11860 and A4U99_RS11880
   KEGG R04968

16. (3R)-3-Hydroxypalmitoyl-[acyl-carrier-protein]:NADP+ oxidoreductase, EC 1.1.1.100, 2.3.1.85, 2.3.1.86
   NADP + R-3-hydroxypalmitoyl-acyl-carrierprotein- <-> NADPH + 3-oxohexadecanoyl-acp  (cytosol)
   Genes: A4U99_RS18025 and A4U99_RS13720 and A4U99_RS11875 and A4U99_RS06825 and A4U99_RS17545 and A4U99_RS13725 and A4U99_RS13650 and A4U99_RS00550
   KEGG R04543

17. Octanoyl-[acyl-carrier protein]:malonyl-[acyl-carrier-protein] C-acyltransferase (decarboxylating), EC 2.3.1.179, 2.3.1.180, 2.3.1.41
   Octanoyl-ACP + Malonyl-acyl-carrierprotein- -> CO2 + 3-oxodecanoyl-acp + ACP  (cytosol)
   Genes: A4U99_RS11860 and A4U99_RS11880
   KEGG R04960

18. (3R)-3-Hydroxydecanoyl-[acyl-carrier-protein]:NADP+ oxidoreductase, EC 1.1.1.100, 2.3.1.85, 2.3.1.86
   NADP + (R)-3-Hydroxydecanoyl-[acyl-carrier protein] <-> NADPH + H+ + 3-oxodecanoyl-acp  (cytosol)
   Genes: A4U99_RS18025 and A4U99_RS13720 and A4U99_RS11875 and A4U99_RS06825 and A4U99_RS17545 and A4U99_RS13725 and A4U99_RS13650 and A4U99_RS00550
   KEGG R04534

19. fatty-acid--CoA ligase (hexadecenoate), peroxisomal
   ATP + CoA + hexadecenoate -> PPi + AMP + Hexadecenoyl-CoA  (cytosol)
   Genes: A4U99_RS00525

20. Palmitate:CoA ligase (AMP-forming), EC 6.2.1.3
   ATP + CoA + Palmitate -> PPi + AMP + H+ + Palmitoyl-CoA  (cytosol)
   Genes: A4U99_RS00525
   KEGG R01280

Genes: A4U99_RS11860, A4U99_RS11880, A4U99_RS16685, A4U99_RS11840, A4U99_RS11845, A4U99_RS11870, A4U99_RS18025, A4U99_RS13720, A4U99_RS11875, A4U99_RS06825, A4U99_RS17545, A4U99_RS13725, A4U99_RS13650, A4U99_RS00550, A4U99_RS00525